Pathway: Biosynthesis of amino acids - Solitalea lacus
KEGG pathway slas01230
Organism: Solitalea lacus (Prokaryotes > Bacteria > Bacteroidota > Solitalea)
Projected from a reference pathway through KEGG orthologs, so not all of it need apply to this organism.
Class: Pathway map

[Valine/isoleucine biosynthesis, pyruvate => valine / 2-oxobutanoate => isoleucine (module M00019, complete in this genome)]
1. Pyruvate => (S)-2-Acetolactate. (S)-2-Acetolactate + CO2 <=> 2 Pyruvate (R00226, EC 2.2.1.6). Catalysed by acetolactate synthase I/II/III large subunit: L2B55_03480, ilvB (L2B55_10495); acetolactate synthase I/III small subunit: ilvN (L2B55_10500).
2. (S)-2-Acetolactate <=> 3-Hydroxy-3-methyl-2-oxobutanoic acid (R05071, EC 1.1.1.86). Catalysed by ketol-acid reductoisomerase: ilvC (L2B55_10505).
3. 3-Hydroxy-3-methyl-2-oxobutanoic acid => (R)-2,3-Dihydroxy-3-methylbutanoate. (R)-2,3-Dihydroxy-3-methylbutanoate + NADP+ <=> 3-Hydroxy-3-methyl-2-oxobutanoic acid + NADPH + H+ (R04440, EC 1.1.1.86). Catalysed by ketol-acid reductoisomerase: ilvC.
- Alternative to steps 2-3: (S)-2-Acetolactate => (R)-2,3-Dihydroxy-3-methylbutanoate. (R)-2,3-Dihydroxy-3-methylbutanoate + NADP+ <=> (S)-2-Acetolactate + NADPH + H+ (R04439, EC 1.1.1.86). Catalysed by ketol-acid reductoisomerase: ilvC.
4. (R)-2,3-Dihydroxy-3-methylbutanoate => 3-Methyl-2-oxobutanoic acid. (R)-2,3-Dihydroxy-3-methylbutanoate <=> 3-Methyl-2-oxobutanoic acid + H2O (R04441, EC 4.2.1.9). Catalysed by dihydroxy-acid dehydratase: ilvD (L2B55_10490).
5. 3-Methyl-2-oxobutanoic acid <=> L-Valine. L-Valine + 2-Oxoglutarate <=> 3-Methyl-2-oxobutanoic acid + L-Glutamate (R01214, EC 2.6.1.42). Catalysed by branched-chain amino acid aminotransferase: L2B55_02465, ilvE (L2B55_10485), L2B55_13350.
6. New starting compound: 2-Oxobutanoate => (S)-2-Aceto-2-hydroxybutanoate. Pyruvate + 2-Oxobutanoate <=> (S)-2-Aceto-2-hydroxybutanoate + CO2 (R08648, EC 2.2.1.6). Catalysed by acetolactate synthase I/II/III large subunit: L2B55_03480, ilvB; acetolactate synthase I/III small subunit: ilvN.
7. (S)-2-Aceto-2-hydroxybutanoate <=> (R)-3-Hydroxy-3-methyl-2-oxopentanoate (R05069, EC 1.1.1.86). Catalysed by ketol-acid reductoisomerase: ilvC.
8. (R)-3-Hydroxy-3-methyl-2-oxopentanoate => (R)-2,3-Dihydroxy-3-methylpentanoate. (R)-2,3-Dihydroxy-3-methylpentanoate + NADP+ <=> (R)-3-Hydroxy-3-methyl-2-oxopentanoate + NADPH + H+ (R05068, EC 1.1.1.86). Catalysed by ketol-acid reductoisomerase: ilvC.
9. (R)-2,3-Dihydroxy-3-methylpentanoate => (S)-3-Methyl-2-oxopentanoic acid. (R)-2,3-Dihydroxy-3-methylpentanoate <=> (S)-3-Methyl-2-oxopentanoic acid + H2O (R05070, EC 4.2.1.9). Catalysed by dihydroxy-acid dehydratase: ilvD.
10. (S)-3-Methyl-2-oxopentanoic acid <=> L-Isoleucine. L-Isoleucine + 2-Oxoglutarate <=> (S)-3-Methyl-2-oxopentanoic acid + L-Glutamate (R02199, EC 2.6.1.42). Catalysed by branched-chain amino acid aminotransferase: L2B55_02465, ilvE, L2B55_13350.

[Methionine biosynthesis, aspartate => homoserine => methionine (module M00017, complete in this genome)]
1. L-Aspartate => 4-Phospho-L-aspartate. ATP + L-Aspartate <=> ADP + 4-Phospho-L-aspartate (R00480, EC 2.7.2.4). Catalysed by aspartate kinase: L2B55_09885, L2B55_10435; bifunctional aspartokinase / homoserine dehydrogenase 1: thrA (L2B55_02970).
2. 4-Phospho-L-aspartate => L-Aspartate 4-semialdehyde. L-Aspartate 4-semialdehyde + Orthophosphate + NADP+ <=> 4-Phospho-L-aspartate + NADPH + H+ (R02291, EC 1.2.1.11). Catalysed by aspartate-semialdehyde dehydrogenase: L2B55_04355.
3. L-Aspartate 4-semialdehyde => L-Homoserine. L-Homoserine + NAD+ <=> L-Aspartate 4-semialdehyde + NADH + H+ (R01773, EC 1.1.1.3). Catalysed by homoserine dehydrogenase: L2B55_11480; bifunctional aspartokinase / homoserine dehydrogenase 1: thrA. Alternatively: L-Homoserine + NADP+ <=> L-Aspartate 4-semialdehyde + NADPH + H+ (R01775, EC 1.1.1.3). Catalysed by homoserine dehydrogenase: L2B55_11480; bifunctional aspartokinase / homoserine dehydrogenase 1: thrA.
4. L-Homoserine => O-Succinyl-L-homoserine. Succinyl-CoA + L-Homoserine <=> CoA + O-Succinyl-L-homoserine (R01777, EC 2.3.1.46). Catalysed by homoserine O-acetyltransferase/O-succinyltransferase: metX (L2B55_05895).
5. O-Succinyl-L-homoserine => L-Cystathionine. O-Succinyl-L-homoserine + L-Cysteine <=> L-Cystathionine + Succinate (R03260, EC 2.5.1.48). Catalysed by cystathionine gamma-synthase: L2B55_11040.
6. From the product of step 3: L-Homoserine => O-Phospho-L-homoserine. ATP + L-Homoserine <=> ADP + O-Phospho-L-homoserine (R01771, EC 2.7.1.39). Catalysed by homoserine kinase: L2B55_02975.
7. O-Phospho-L-homoserine => L-Cystathionine. Reaction R13363. No gene is listed for this step.
8. L-Cystathionine => L-Homocysteine. L-Cystathionine + H2O <=> L-Homocysteine + Ammonia + Pyruvate (R01286, EC 4.4.1.13). Catalysed by cysteine-S-conjugate beta-lyase: L2B55_11960.
9. L-Homocysteine => L-Methionine. 5-Methyltetrahydrofolate + L-Homocysteine <=> Tetrahydrofolate + L-Methionine (R00946, EC 2.1.1.13). Catalysed by 5-methyltetrahydrofolate--homocysteine methyltransferase: metH (L2B55_17295).

[Histidine biosynthesis, PRPP => histidine (module M00026, complete in this genome)]
1. 5-Phospho-alpha-D-ribose 1-diphosphate => 1-(5-Phospho-D-ribosyl)-ATP. 1-(5-Phospho-D-ribosyl)-ATP + Diphosphate <=> ATP + 5-Phospho-alpha-D-ribose 1-diphosphate (R01071, EC 2.4.2.17). Catalysed by ATP phosphoribosyltransferase: hisG (L2B55_09395).
2. 1-(5-Phospho-D-ribosyl)-ATP => Phosphoribosyl-AMP. 1-(5-Phospho-D-ribosyl)-ATP + H2O <=> Phosphoribosyl-AMP + Diphosphate (R04035, EC 3.6.1.31). Catalysed by phosphoribosyl-AMP cyclohydrolase / phosphoribosyl-ATP pyrophosphohydrolase: hisIE (L2B55_09360).
3. Phosphoribosyl-AMP => 5-(5-Phospho-D-ribosylaminoformimino)-1-(5-phosphoribosyl)-imidazole-4-carboxamide. Phosphoribosyl-AMP + H2O <=> 5-(5-Phospho-D-ribosylaminoformimino)-1-(5-phosphoribosyl)-imidazole-4-carboxamide (R04037, EC 3.5.4.19). Catalysed by phosphoribosyl-AMP cyclohydrolase / phosphoribosyl-ATP pyrophosphohydrolase: hisIE.
4. 5-(5-Phospho-D-ribosylaminoformimino)-1-(5-phosphoribosyl)-imidazole-4-carboxamide <=> N-(5'-Phospho-D-1'-ribulosylformimino)-5-amino-1-(5''-phospho-D-ribosyl)-4-imidazolecarboxamide (R04640, EC 5.3.1.16). Catalysed by phosphoribosylformimino-5-aminoimidazole carboxamide ribotide isomerase: L2B55_09370.
5. N-(5'-Phospho-D-1'-ribulosylformimino)-5-amino-1-(5''-phospho-D-ribosyl)-4-imidazolecarboxamide => D-erythro-1-(Imidazol-4-yl)glycerol 3-phosphate. N-(5'-Phospho-D-1'-ribulosylformimino)-5-amino-1-(5''-phospho-D-ribosyl)-4-imidazolecarboxamide + L-Glutamine <=> D-erythro-1-(Imidazol-4-yl)glycerol 3-phosphate + 1-(5'-Phosphoribosyl)-5-amino-4-imidazolecarboxamide + L-Glutamate (R04558, EC 4.3.2.10). Catalysed by imidazole glycerol-phosphate synthase subunit HisF: hisF (L2B55_09365); imidazole glycerol-phosphate synthase subunit HisH: hisH (L2B55_09375).
6. D-erythro-1-(Imidazol-4-yl)glycerol 3-phosphate => 3-(Imidazol-4-yl)-2-oxopropyl phosphate. D-erythro-1-(Imidazol-4-yl)glycerol 3-phosphate <=> 3-(Imidazol-4-yl)-2-oxopropyl phosphate + H2O (R03457, EC 4.2.1.19). Catalysed by imidazoleglycerol-phosphate dehydratase / histidinol-phosphatase: hisB (L2B55_09380).
7. 3-(Imidazol-4-yl)-2-oxopropyl phosphate => L-Histidinol phosphate. L-Histidinol phosphate + 2-Oxoglutarate <=> 3-(Imidazol-4-yl)-2-oxopropyl phosphate + L-Glutamate (R03243, EC 2.6.1.9). Catalysed by histidinol-phosphate aminotransferase: hisC (L2B55_09385).
8. L-Histidinol phosphate => L-Histidinol. L-Histidinol phosphate + H2O <=> L-Histidinol + Orthophosphate (R03013, EC 3.1.3.15). Catalysed by imidazoleglycerol-phosphate dehydratase / histidinol-phosphatase: hisB.
9. L-Histidinol => L-Histidinal. L-Histidinol + NAD+ <=> L-Histidinal + NADH + H+ (R03012, EC 1.1.1.23). Catalysed by histidinol dehydrogenase: hisD (L2B55_09390).
10. L-Histidinal => L-Histidine. L-Histidinal + H2O + NAD+ <=> L-Histidine + NADH + H+ (R01163, EC 1.1.1.23). Catalysed by histidinol dehydrogenase: hisD.

[Tryptophan biosynthesis, chorismate => tryptophan (module M00023, complete in this genome)]
1. Chorismate => Anthranilate. Chorismate + Ammonia <=> Anthranilate + Pyruvate + H2O (R00985, EC 4.1.3.27). Catalysed by anthranilate synthase component I: L2B55_18380; anthranilate synthase component II: L2B55_18385. Alternatively: Chorismate + L-Glutamine <=> Anthranilate + Pyruvate + L-Glutamate (R00986, EC 4.1.3.27). Catalysed by anthranilate synthase component I: L2B55_18380; anthranilate synthase component II: L2B55_18385.
2. Anthranilate => N-(5-Phospho-D-ribosyl)anthranilate. N-(5-Phospho-D-ribosyl)anthranilate + Diphosphate <=> Anthranilate + 5-Phospho-alpha-D-ribose 1-diphosphate (R01073, EC 2.4.2.18). Catalysed by anthranilate phosphoribosyltransferase: trpD (L2B55_11385).
3. N-(5-Phospho-D-ribosyl)anthranilate <=> 1-(2-Carboxyphenylamino)-1-deoxy-D-ribulose 5-phosphate (R03509, EC 5.3.1.24). Catalysed by phosphoribosylanthranilate isomerase: L2B55_11390.
4. 1-(2-Carboxyphenylamino)-1-deoxy-D-ribulose 5-phosphate => Indoleglycerol phosphate. 1-(2-Carboxyphenylamino)-1-deoxy-D-ribulose 5-phosphate <=> Indoleglycerol phosphate + CO2 + H2O (R03508, EC 4.1.1.48). Catalysed by indole-3-glycerol phosphate synthase: trpC (L2B55_18390).
5. Indoleglycerol phosphate => L-Tryptophan. L-Serine + Indoleglycerol phosphate <=> L-Tryptophan + D-Glyceraldehyde 3-phosphate + H2O (R02722, EC 4.2.1.20). Catalysed by tryptophan synthase alpha chain: trpA (L2B55_11400); tryptophan synthase beta chain: trpB (L2B55_11395).

[Glycolysis, core module involving three-carbon compounds (module M00002, complete in this genome)]
1. Glycerone phosphate <=> D-Glyceraldehyde 3-phosphate. D-Glyceraldehyde 3-phosphate <=> Glycerone phosphate (R01015, EC 5.3.1.1). Catalysed by triosephosphate isomerase (TIM): tpiA (L2B55_07600).
2. D-Glyceraldehyde 3-phosphate <=> 3-Phospho-D-glyceroyl phosphate. D-Glyceraldehyde 3-phosphate + Orthophosphate + NAD+ <=> 3-Phospho-D-glyceroyl phosphate + NADH + H+ (R01061, EC 1.2.1.12). Catalysed by glyceraldehyde 3-phosphate dehydrogenase (phosphorylating): gap (L2B55_06310), L2B55_10795, gap (L2B55_15140).
3. 3-Phospho-D-glyceroyl phosphate <=> 3-Phospho-D-glycerate. ATP + 3-Phospho-D-glycerate <=> ADP + 3-Phospho-D-glyceroyl phosphate (R01512, EC 2.7.2.3). Catalysed by phosphoglycerate kinase: L2B55_15135.
4. 3-Phospho-D-glycerate <=> 2-Phospho-D-glycerate. 2-Phospho-D-glycerate <=> 3-Phospho-D-glycerate (R01518, EC 5.4.2.12). Catalysed by 2,3-bisphosphoglycerate-independent phosphoglycerate mutase: gpmI (L2B55_13445).
5. 2-Phospho-D-glycerate <=> Phosphoenolpyruvate. 2-Phospho-D-glycerate <=> Phosphoenolpyruvate + H2O (R00658, EC 4.2.1.11). Catalysed by enolase 1/2/3: eno (L2B55_05585).
6. Phosphoenolpyruvate => Pyruvate. ATP + Pyruvate <=> ADP + Phosphoenolpyruvate (R00200, EC 2.7.1.40). Catalysed by pyruvate kinase: pyk (L2B55_18280).

[Pentose phosphate pathway, non-oxidative phase, fructose-6P => ribose-5P (module M00007, complete in this genome)]
1. D-Fructose 6-phosphate + D-Glyceraldehyde 3-phosphate <=> D-Erythrose 4-phosphate + D-Xylulose 5-phosphate (R01067, EC 2.2.1.1). Catalysed by transketolase: L2B55_06645, L2B55_06650.
2. D-Erythrose 4-phosphate + D-Fructose 6-phosphate <=> Sedoheptulose 7-phosphate + D-Glyceraldehyde 3-phosphate. Sedoheptulose 7-phosphate + D-Glyceraldehyde 3-phosphate <=> D-Erythrose 4-phosphate + D-Fructose 6-phosphate (R08575, EC 2.2.1.2). Catalysed by transaldolase: fsa (L2B55_12240).
3. Sedoheptulose 7-phosphate + D-Glyceraldehyde 3-phosphate <=> D-Ribose 5-phosphate + D-Xylulose 5-phosphate (R01641, EC 2.2.1.1). Catalysed by transketolase: L2B55_06645, L2B55_06650.
4. D-Xylulose 5-phosphate <=> D-Ribulose 5-phosphate. D-Ribulose 5-phosphate <=> D-Xylulose 5-phosphate (R01529, EC 5.1.3.1). Catalysed by ribulose-phosphate 3-epimerase: rpe (L2B55_10940).
5. D-Ribulose 5-phosphate <=> D-Ribose 5-phosphate. D-Ribose 5-phosphate <=> D-Ribulose 5-phosphate (R01056, EC 5.3.1.6). Catalysed by ribose 5-phosphate isomerase B: rpiB (L2B55_17390).

[Citrate cycle, first carbon oxidation, oxaloacetate => 2-oxoglutarate (module M00010, complete in this genome)]
1. Oxaloacetate + Acetyl-CoA => Citrate. Citrate + CoA <=> Acetyl-CoA + H2O + Oxaloacetate (R00351, EC 2.3.3.1). Catalysed by citrate synthase: L2B55_10300.
2. Citrate => Isocitrate. Citrate <=> cis-Aconitate + H2O (R01325, EC 4.2.1.3). Catalysed by aconitate hydratase A / 2-methylisocitrate dehydratase: L2B55_16125. Then: Isocitrate <=> cis-Aconitate + H2O (R01900, EC 4.2.1.3). Catalysed by aconitate hydratase A / 2-methylisocitrate dehydratase: L2B55_16125. Alternatively: Citrate <=> Isocitrate (R01324, EC 4.2.1.3). Catalysed by aconitate hydratase A / 2-methylisocitrate dehydratase: L2B55_16125.
3. Isocitrate => 2-Oxoglutarate. Isocitrate + NADP+ <=> Oxalosuccinate + NADPH + H+ (R01899, EC 1.1.1.42). Catalysed by isocitrate dehydrogenase: L2B55_05665. Then: Oxalosuccinate <=> 2-Oxoglutarate + CO2 (R00268, EC 1.1.1.42). Catalysed by isocitrate dehydrogenase: L2B55_05665. Alternatively: Isocitrate + NADP+ <=> 2-Oxoglutarate + CO2 + NADPH + H+ (R00267, EC 1.1.1.42). Catalysed by isocitrate dehydrogenase: L2B55_05665.

[Cysteine biosynthesis, serine => cysteine (module M00021, complete in this genome)]
1. L-Serine => O-Acetyl-L-serine. L-Serine + Acetyl-CoA <=> O-Acetyl-L-serine + CoA (R00586, EC 2.3.1.30). Catalysed by serine O-acetyltransferase: L2B55_15505.
2. O-Acetyl-L-serine + Hydrogen sulfide => L-Cysteine. O-Acetyl-L-serine + Hydrogen sulfide <=> L-Cysteine + Acetate (R00897, EC 2.5.1.47). Catalysed by cysteine synthase: L2B55_07290.

[Lysine biosynthesis, succinyl-DAP pathway, aspartate => lysine (module M00016, partly present)]
1. L-Aspartate => 4-Phospho-L-aspartate. Reaction R00480 (L2B55_09885, L2B55_10435, thrA), as in step 1 of module M00017.
2. 4-Phospho-L-aspartate => L-Aspartate 4-semialdehyde. Reaction R02291 (L2B55_04355), as in step 2 of module M00017.
3. L-Aspartate 4-semialdehyde => (2S,4S)-4-Hydroxy-2,3,4,5-tetrahydrodipicolinate. L-Aspartate 4-semialdehyde + Pyruvate <=> (2S,4S)-4-Hydroxy-2,3,4,5-tetrahydrodipicolinate + H2O (R10147, EC 4.3.3.7). Catalysed by 4-hydroxy-tetrahydrodipicolinate synthase: dapA (L2B55_15030).
4. (2S,4S)-4-Hydroxy-2,3,4,5-tetrahydrodipicolinate => 2,3,4,5-Tetrahydrodipicolinate. 2,3,4,5-Tetrahydrodipicolinate + NAD+ + H2O <=> (2S,4S)-4-Hydroxy-2,3,4,5-tetrahydrodipicolinate + NADH + H+ (R04198, EC 1.17.1.8). Catalysed by 4-hydroxy-tetrahydrodipicolinate reductase: dapB (L2B55_15850). Alternatively: 2,3,4,5-Tetrahydrodipicolinate + NADP+ + H2O <=> (2S,4S)-4-Hydroxy-2,3,4,5-tetrahydrodipicolinate + NADPH + H+ (R04199, EC 1.17.1.8). Catalysed by 4-hydroxy-tetrahydrodipicolinate reductase: dapB.
5. 2,3,4,5-Tetrahydrodipicolinate => N-Succinyl-2-L-amino-6-oxoheptanedioate. Succinyl-CoA + 2,3,4,5-Tetrahydrodipicolinate + H2O <=> CoA + N-Succinyl-2-L-amino-6-oxoheptanedioate (R04365, EC 2.3.1.117). Catalysed by 2,3,4,5-tetrahydropyridine-2,6-dicarboxylate N-succinyltransferase: L2B55_06385.
6. N-Succinyl-2-L-amino-6-oxoheptanedioate => N-Succinyl-LL-2,6-diaminoheptanedioate. N-Succinyl-LL-2,6-diaminoheptanedioate + 2-Oxoglutarate <=> N-Succinyl-2-L-amino-6-oxoheptanedioate + L-Glutamate (R04475, EC 2.6.1.17). Catalysed by acetylornithine/N-succinyldiaminopimelate aminotransferase: L2B55_00285.
7. N-Succinyl-LL-2,6-diaminoheptanedioate => LL-2,6-Diaminoheptanedioate. Reaction R02734. No gene is listed for this step.
8. LL-2,6-Diaminoheptanedioate <=> meso-2,6-Diaminoheptanedioate (R02735, EC 5.1.1.7). Catalysed by diaminopimelate epimerase: dapF (L2B55_00935).
9. meso-2,6-Diaminoheptanedioate => L-Lysine. meso-2,6-Diaminoheptanedioate <=> L-Lysine + CO2 (R00451, EC 4.1.1.20). Catalysed by diaminopimelate decarboxylase: lysA (L2B55_10440).

[Arginine biosynthesis, glutamate => acetylcitrulline => arginine (module M00845, partly present)]
1. L-Glutamate => N-Acetyl-L-glutamate. Reaction R00259. No gene is listed for this step.
2. N-Acetyl-L-glutamate => N-Acetyl-L-glutamate 5-phosphate. ATP + N-Acetyl-L-glutamate <=> ADP + N-Acetyl-L-glutamate 5-phosphate (R02649, EC 2.7.2.8). Catalysed by acetylglutamate kinase: argB (L2B55_00295).
3. N-Acetyl-L-glutamate 5-phosphate => N-Acetyl-L-glutamate 5-semialdehyde. N-Acetyl-L-glutamate 5-semialdehyde + Orthophosphate + NADP+ <=> N-Acetyl-L-glutamate 5-phosphate + NADPH + H+ (R03443, EC 1.2.1.38). Catalysed by N-acetyl-gamma-glutamyl-phosphate reductase: argC (L2B55_00280).
4. N-Acetyl-L-glutamate 5-semialdehyde => N-Acetylornithine. N-Acetylornithine + 2-Oxoglutarate <=> N-Acetyl-L-glutamate 5-semialdehyde + L-Glutamate (R02283, EC 2.6.1.11). Catalysed by acetylornithine/N-succinyldiaminopimelate aminotransferase: L2B55_00285.
5. N-Acetylornithine + Carbamoyl phosphate => N-Acetyl-L-citrulline. Reaction R07245. No gene is listed for this step.
6. N-Acetyl-L-citrulline => L-Citrulline. N-Acetyl-L-citrulline + H2O <=> Acetate + L-Citrulline (R09107, EC 3.5.1.16). Catalysed by acetylornithine deacetylase: L2B55_00310.
7. L-Citrulline + L-Aspartate => N-(L-Arginino)succinate. ATP + L-Citrulline + L-Aspartate <=> AMP + Diphosphate + N-(L-Arginino)succinate (R01954, EC 6.3.4.5). Catalysed by argininosuccinate synthase: L2B55_00275.
8. N-(L-Arginino)succinate => L-Arginine + Fumarate. N-(L-Arginino)succinate <=> Fumarate + L-Arginine (R01086, EC 4.3.2.1). Catalysed by argininosuccinate lyase: argH (L2B55_00320).

[Shikimate pathway, phosphoenolpyruvate + erythrose-4P => chorismate (module M00022, partly present)]
1. Phosphoenolpyruvate + D-Erythrose 4-phosphate => 2-Dehydro-3-deoxy-D-arabino-heptonate 7-phosphate. Reaction R01826. No gene is listed for this step.
2. 2-Dehydro-3-deoxy-D-arabino-heptonate 7-phosphate => 3-Dehydroquinate. 2-Dehydro-3-deoxy-D-arabino-heptonate 7-phosphate <=> 3-Dehydroquinate + Orthophosphate (R03083, EC 4.2.3.4). Catalysed by 3-dehydroquinate synthase: aroB (L2B55_14035).
3. 3-Dehydroquinate => 3-Dehydroshikimate. 3-Dehydroquinate <=> 3-Dehydroshikimate + H2O (R03084, EC 4.2.1.10). Catalysed by 3-dehydroquinate dehydratase II: aroQ (L2B55_12365).
4. 3-Dehydroshikimate => Shikimate. Reaction R02413. No gene is listed for this step.
5. Shikimate => Shikimate 3-phosphate. ATP + Shikimate <=> ADP + Shikimate 3-phosphate (R02412, EC 2.7.1.71). Catalysed by shikimate kinase: L2B55_04155.
6. Shikimate 3-phosphate => 5-O-(1-Carboxyvinyl)-3-phosphoshikimate. Phosphoenolpyruvate + Shikimate 3-phosphate <=> Orthophosphate + 5-O-(1-Carboxyvinyl)-3-phosphoshikimate (R03460, EC 2.5.1.19). Catalysed by 3-phosphoshikimate 1-carboxyvinyltransferase: aroA (L2B55_14050).
7. 5-O-(1-Carboxyvinyl)-3-phosphoshikimate => Chorismate. 5-O-(1-Carboxyvinyl)-3-phosphoshikimate <=> Chorismate + Orthophosphate (R01714, EC 4.2.3.5). Catalysed by chorismate synthase: aroC (L2B55_14055).

[Phenylalanine biosynthesis, chorismate => phenylpyruvate => phenylalanine (module M00024, partly present)]
1. Chorismate <=> Prephenate (R01715, EC 5.4.99.5). Catalysed by chorismate mutase: L2B55_14045.
2. Prephenate => Phenylpyruvate. Prephenate <=> Phenylpyruvate + H2O + CO2 (R01373, EC 4.2.1.51). Catalysed by prephenate dehydratase: L2B55_14040.
3. Phenylpyruvate => L-Phenylalanine. L-Phenylalanine + 2-Oxoglutarate <=> Phenylpyruvate + L-Glutamate (R00694, EC 2.6.1.1, 2.6.1.9). Catalysed by aspartate aminotransferase: L2B55_11145, L2B55_14165, L2B55_18410; histidinol-phosphate aminotransferase: hisC.

[Isoleucine biosynthesis, pyruvate => 2-oxobutanoate (module M00535, partly present)]
1. Pyruvate => (R)-2-Methylmalate. Reaction R07399. No gene is listed for this step.
2. (R)-2-Methylmalate => 2-Methylmaleate. (R)-2-Methylmalate <=> 2-Methylmaleate + H2O (R03896, EC 4.2.1.35). Catalysed by 3-isopropylmalate/(R)-2-methylmalate dehydratase large subunit: leuC (L2B55_02620); 3-isopropylmalate/(R)-2-methylmalate dehydratase small subunit: leuD (L2B55_02615).
3. 2-Methylmaleate => D-erythro-3-Methylmalate. 2-Methylmaleate + H2O <=> D-erythro-3-Methylmalate (R03898, EC 4.2.1.35). Catalysed by 3-isopropylmalate/(R)-2-methylmalate dehydratase large subunit: leuC; 3-isopropylmalate/(R)-2-methylmalate dehydratase small subunit: leuD.
4. D-erythro-3-Methylmalate => 2-Oxobutanoate. 2-Oxobutanoate + CO2 + NADH + H+ <=> D-erythro-3-Methylmalate + NAD+ (R00994, EC 1.1.1.85). Catalysed by 3-isopropylmalate dehydrogenase: leuB (L2B55_02610).

[Serine biosynthesis, glycerate-3P => serine (module M00020, partly present)]
1. 3-Phospho-D-glycerate <=> 3-Phosphonooxypyruvate. 3-Phospho-D-glycerate + NAD+ <=> 3-Phosphonooxypyruvate + NADH + H+ (R01513, EC 1.1.1.95). Catalysed by D-3-phosphoglycerate dehydrogenase / 2-oxoglutarate reductase: L2B55_02145, L2B55_04690, L2B55_10950.
2. 3-Phosphonooxypyruvate <=> O-Phospho-L-serine. O-Phospho-L-serine + 2-Oxoglutarate <=> 3-Phosphonooxypyruvate + L-Glutamate (R04173, EC 2.6.1.52). Catalysed by phosphoserine aminotransferase: serC (L2B55_10945).
3. O-Phospho-L-serine => L-Serine. Reaction R00582. No gene is listed for this step.

[Formaldehyde assimilation, ribulose monophosphate pathway (module M00345, partly present)]
1. D-Ribulose 5-phosphate + Formaldehyde <=> D-arabino-Hex-3-ulose 6-phosphate. Reaction R05338. No gene is listed for this step.
2. D-arabino-Hex-3-ulose 6-phosphate <=> D-Fructose 6-phosphate. Reaction R05339. No gene is listed for this step.
3. D-Fructose 6-phosphate <=> D-Fructose 1,6-bisphosphate. ATP + D-Fructose 6-phosphate <=> ADP + D-Fructose 1,6-bisphosphate (R00756, EC 2.7.1.11). Catalysed by 6-phosphofructokinase 1: pfkA (L2B55_03045), pfkA (L2B55_06315); 6-phosphofructokinase 2: L2B55_14490.
4. D-Fructose 1,6-bisphosphate <=> D-Glyceraldehyde 3-phosphate. D-Fructose 1,6-bisphosphate <=> Glycerone phosphate + D-Glyceraldehyde 3-phosphate (R01068, EC 4.1.2.13). Catalysed by fructose-bisphosphate aldolase, class II: fbaA (L2B55_12865); fructose-bisphosphate aldolase, class I: L2B55_12840.

[Further reactions]
- L-Threonine => 2-Oxobutanoate. L-Threonine <=> 2-Oxobutanoate + Ammonia (R00996, EC 4.3.1.19). Catalysed by threonine dehydratase: ilvA (L2B55_10480).
- L-Methionine => S-Adenosyl-L-methionine. Orthophosphate + Diphosphate + S-Adenosyl-L-methionine <=> ATP + L-Methionine + H2O (R00177, EC 2.5.1.6). Catalysed by S-adenosylmethionine synthetase: metK (L2B55_00865).
- N-Acetylornithine => L-Ornithine. N-Acetylornithine + H2O <=> Acetate + L-Ornithine (R00669, EC 3.5.1.16). Catalysed by acetylornithine deacetylase: L2B55_00310.
- O-Phospho-L-homoserine => L-Threonine. O-Phospho-L-homoserine + H2O <=> L-Threonine + Orthophosphate (R01466, EC 4.2.3.1). Catalysed by threonine synthase: thrC (L2B55_02980), L2B55_07685.
- (S)-1-Pyrroline-5-carboxylate => L-Proline. L-Proline + NADP+ <=> (S)-1-Pyrroline-5-carboxylate + NADPH + H+ (R01251, EC 1.5.1.2). Catalysed by pyrroline-5-carboxylate reductase: proC (L2B55_00305).
- Prephenate => 3-(4-Hydroxyphenyl)pyruvate. Prephenate + NAD+ <=> 3-(4-Hydroxyphenyl)pyruvate + CO2 + NADH + H+ (R01728, EC 1.3.1.12). Catalysed by cyclohexadieny/prephenate dehydrogenase: L2B55_15815.
- 3-(4-Hydroxyphenyl)pyruvate => L-Tyrosine. L-Tyrosine + 2-Oxoglutarate <=> 3-(4-Hydroxyphenyl)pyruvate + L-Glutamate (R00734, EC 2.6.1.1, 2.6.1.9). Catalysed by aspartate aminotransferase: L2B55_11145, L2B55_14165, L2B55_18410; histidinol-phosphate aminotransferase: hisC.
- L-Arogenate => L-Tyrosine. L-Arogenate + NAD+ <=> L-Tyrosine + CO2 + NADH + H+ (R00732, EC 1.3.1.43). Catalysed by cyclohexadieny/prephenate dehydrogenase: L2B55_15815.
- L-Arogenate => L-Phenylalanine. L-Arogenate <=> L-Phenylalanine + H2O + CO2 (R00691, EC 4.2.1.51). Catalysed by prephenate dehydratase: L2B55_14040.
- L-Serine + L-Homocysteine => L-Cystathionine. L-Serine + L-Homocysteine <=> L-Cystathionine + H2O (R01290, EC 4.2.1.22). Catalysed by cystathionine beta-synthase: L2B55_07925.
- D-Ribose 5-phosphate => 5-Phospho-alpha-D-ribose 1-diphosphate. ATP + D-Ribose 5-phosphate <=> AMP + 5-Phospho-alpha-D-ribose 1-diphosphate (R01049, EC 2.7.6.1). Catalysed by ribose-phosphate pyrophosphokinase: L2B55_14330, L2B55_16570.
- Pyruvate => Oxaloacetate. ATP + Pyruvate + HCO3- <=> ADP + Orthophosphate + Oxaloacetate (R00344, EC 6.4.1.1). Catalysed by pyruvate carboxylase: L2B55_17520; pyruvate carboxylase subunit A: accC (L2B55_07250).
- 3-Methyl-2-oxobutanoic acid => alpha-Isopropylmalate. alpha-Isopropylmalate + CoA <=> Acetyl-CoA + 3-Methyl-2-oxobutanoic acid + H2O (R01213, EC 2.3.3.13). Catalysed by 2-isopropylmalate synthase: L2B55_02625.
- alpha-Isopropylmalate => (2R,3S)-3-Isopropylmalate. (2R,3S)-3-Isopropylmalate <=> alpha-Isopropylmalate (R10170, EC 4.2.1.33). Catalysed by 3-isopropylmalate/(R)-2-methylmalate dehydratase large subunit: leuC; 3-isopropylmalate/(R)-2-methylmalate dehydratase small subunit: leuD.
- (2R,3S)-3-Isopropylmalate => 4-Methyl-2-oxopentanoate. (2R,3S)-3-Isopropylmalate + NAD+ <=> 4-Methyl-2-oxopentanoate + CO2 + NADH + H+ (R10052, EC 1.1.1.85). Catalysed by 3-isopropylmalate dehydrogenase: leuB.
- L-Aspartate <=> Oxaloacetate. L-Aspartate + 2-Oxoglutarate <=> Oxaloacetate + L-Glutamate (R00355, EC 2.6.1.1). Catalysed by aspartate aminotransferase: L2B55_11145, L2B55_14165, L2B55_18410.
- L-Glutamate => L-Glutamine. ATP + L-Glutamate + Ammonia <=> ADP + Orthophosphate + L-Glutamine (R00253, EC 6.3.1.2). Catalysed by glutamine synthetase: L2B55_11800, L2B55_17585.
- L-Glutamine => L-Glutamate. 2 L-Glutamate + NADP+ <=> L-Glutamine + 2-Oxoglutarate + NADPH + H+ (R00114, EC 1.4.1.13). Catalysed by glutamate synthase (NADPH) small chain: L2B55_10625.
- L-Threonine <=> Glycine. L-Threonine <=> Glycine + Acetaldehyde (R00751, EC 4.1.2.48). Catalysed by threonine aldolase: L2B55_07365.
- Glycine <=> L-Serine. 5,10-Methylenetetrahydrofolate + Glycine + H2O <=> Tetrahydrofolate + L-Serine (R00945, EC 2.1.2.1). Catalysed by glycine hydroxymethyltransferase: L2B55_03655.
- L-Serine => Pyruvate. L-Serine <=> Pyruvate + Ammonia (R00220, EC 4.3.1.17, 4.3.1.19). Catalysed by L-serine dehydratase: L2B55_18120; threonine dehydratase: ilvA.
- (S)-1-Pyrroline-5-carboxylate => L-Proline. L-Proline + NAD+ <=> (S)-1-Pyrroline-5-carboxylate + NADH + H+ (R01248, EC 1.5.1.2). Catalysed by pyrroline-5-carboxylate reductase: proC.
- O-Phospho-L-serine => L-Cysteine. O-Phospho-L-serine + Hydrogen sulfide <=> L-Cysteine + Orthophosphate (R07274, EC 2.5.1.47). Catalysed by cysteine synthase: L2B55_07290.
- L-Phenylalanine => L-Tyrosine. Tetrahydrobiopterin + L-Phenylalanine + Oxygen <=> Dihydrobiopterin + L-Tyrosine + H2O (R01795, EC 1.14.16.1). Catalysed by phenylalanine-4-hydroxylase: L2B55_05980.
- O-Acetyl-L-serine => S-Sulfo-L-cysteine. O-Acetyl-L-serine + Thiosulfate <=> S-Sulfo-L-cysteine + Acetate (R03132, EC 2.5.1.144). Catalysed by S-sulfo-L-cysteine synthase (O-acetyl-L-serine-dependent): cysM (L2B55_15510).
- L-Histidinol => L-Histidine. L-Histidinol + 2 NAD+ + H2O <=> L-Histidine + 2 NADH + 2 H+ (R01158, EC 1.1.1.23). Catalysed by histidinol dehydrogenase: hisD.
- L-Leucine <=> 4-Methyl-2-oxopentanoate. L-Leucine + 2-Oxoglutarate <=> 4-Methyl-2-oxopentanoate + L-Glutamate (R01090, EC 2.6.1.42). Catalysed by branched-chain amino acid aminotransferase: L2B55_02465, ilvE, L2B55_13350.

[Modules complete in this genome]
- Valine/isoleucine biosynthesis, pyruvate => valine / 2-oxobutanoate => isoleucine (M00019)
- Cysteine biosynthesis, serine => cysteine (M00021)
- Tryptophan biosynthesis, chorismate => tryptophan (M00023)
- Histidine biosynthesis, PRPP => histidine (M00026)
- Citrate cycle, first carbon oxidation, oxaloacetate => 2-oxoglutarate (M00010)
- Glycolysis, core module involving three-carbon compounds (M00002)
- PRPP biosynthesis, ribose-5P => PRPP (M00005)
- Pentose phosphate pathway, non-oxidative phase, fructose-6P => ribose-5P (M00007)
- Methionine biosynthesis, aspartate => homoserine => methionine (M00017)
- Threonine biosynthesis, aspartate => homoserine => threonine (M00018)
- Isoleucine biosynthesis, threonine => 2-oxobutanoate => isoleucine (M00570)
- Leucine biosynthesis, 2-oxoisovalerate => 2-oxoisocaproate (M00432)
